One subsystem of Path2Models BMID000000141149, a genome-scale metabolic model of Streptococcus pyogenes serotype M3 (strain ATCC BAA-595 / MGAS315): 2 reactions and 3 genes.
The model assigns no subsystems; reactions are grouped by the KEGG pathway of their KEGG reaction, so a group may be only a fragment of its pathway. Arrows are two-way because the pipeline did not curate directions.

1. butanoyl-CoA:acetyl-CoA C-butanoyltransferase, EC 2.3.1.155, 2.3.1.16, 2.3.1.9
   CoA + 3-oxohexanoyl-CoA ⇌ acetyl-CoA(4-) + butanoyl-CoA  (intracellular)
   Genes: SpyM3_0108 or SpyM3_1378

2. (S)-Hydroxydecanoyl-CoA hydro-lyase, EC 4.2.1.17, 4.2.1.74
   H2O + trans-dec-2-enoyl-CoA ⇌ (S)-3-hydroxydecanoyl-CoA  (intracellular)
   Genes: MetaCyc_GJDL_1604_MONOMER

Subsystem: Fatty acid elongation